Reactions with no subsystem in Streptococcus infantarius subsp infantarius ATCC BAA 102
Subsystem of AGORA2 Streptococcus infantarius subsp infantarius ATCC BAA 102, a genome-scale metabolic model of Streptococcus infantarius subsp infantarius ATCC BAA 102, version 2.01. It holds 5 reactions and 9 genes.

reaction | equation | compartment | EC | gene rule | PMID
ATP synthase (four protons for one ATP) | ADP [cytosol] + 4 H+ [extracellular space] + phosphate [cytosol] → ATP [cytosol] + H2O [cytosol] + 3 H+ [cytosol] | several | 3.6.3.14 | 471872.6.peg.1222 and 471872.6.peg.1223 and 471872.6.peg.1224 and 471872.6.peg.1225 and 471872.6.peg.1226 and 471872.6.peg.1227 and 471872.6.peg.1228 and 471872.6.peg.1229 | -
NADH dehydrogenase (menaquinone-8 & 0 protons) | H+ + Menaquinone 8 + NADH → Menaquinol 8 + NAD+ | cytosol | 1.6.5.3 | 471872.6.peg.393 | -
NADH dehydrogenase (ubiquinone-8 ) | H+ + NADH + Ubiquinone-8 → NAD+ + Ubiquinol-8 | cytosol | 1.6.5.3 | 471872.6.peg.393 | -
NADH dehydrogenase (demethylmenaquinone-8 & 0 protons) | 2-Demethylmenaquinone 8 + H+ + NADH → 2-Demethylmenaquinol 8 + NAD+ | cytosol | 1.6.5.3 | 471872.6.peg.393 | -
biomass525 | 0.0078094 acyl carrier protein + 0.092476 Peptidoglycan polymer (n subunits) + 0.50006 L-alanine + 0.0078094 S-Adenosyl-L-methionine + 0.28827 L-arginine + 0.23468 L-asparagine + 0.23468 L-aspartate + 40.1701 ATP + 0.0078094 calcium(2+) + 0.0078094 Chloride + 0.0078094 CoA + 0.0078094 Co2+ + 0.12988 CTP + 0.0078094 Cu2+ + 0.08898 L-cysteine + 0.011747 dATP + 0.011747 dCTP + 0.011747 dGTP + DNA replication + 0.011747 dTTP + 0.0078094 FAD + 0.0078094 Fe2+ + 0.0078094 Fe3+ + 0.25601 L-glutamine + 0.25601 L-glutamate + 0.5958 Glycine + 0.001806 glycerol teichoic acid (n=45), linked, unsubstituted + 0.001806 glycerol teichoic acid (n=45), linked, D-ala substituted + 0.001806 glycerol teichoic acid (n=45), linked, glucose substituted + 0.2091 GTP + 34.7965 H2O + 0.092623 L-histidine + 0.28255 L-isoleucine + 0.0078094 potassium + 0.43866 L-leucine + 0.33355 L-lysine + 0.14934 L-methionine + 0.0078094 magnesium + 0.0078094 Mn2+ + 0.0078094 NAD+ + 0.0078094 NADP+ + 0.18056 L-phenylalanine + 0.21543 L-proline + Protein biosynthesis + 0.0078094 Pyridoxal 5-phosphate + 0.0078094 Riboflavin + RNA transcription + 0.2097 L-serine + 0.0078094 sulfate + 0.001885 minor teichoic acid (acetylgalactosamine glucose phosphate, n=30) + 0.24665 L-threonine + 0.055157 L-tryptophan + 0.13425 L-tyrosine + 0.092476 Undecaprenyl diphosphate + 0.001806 UDP-D-glucuronate + 0.14027 UTP + 0.4116 L-valine + 0.0078094 Zinc → 0.092476 Peptidoglycan polymer (n-1 subunits) + 40 ADP + 0.0078094 apoprotein + Produced biomass + 40 H+ + 39.9922 phosphate + 0.6024 Diphosphate | cytosol | - | - | -

Genes: 471872.6.peg.1222, 471872.6.peg.1223, 471872.6.peg.1224, 471872.6.peg.1225, 471872.6.peg.1226, 471872.6.peg.1227, 471872.6.peg.1228, 471872.6.peg.1229, 471872.6.peg.393